Vitamin A metabolism in Bacteroides fragilis CL07T12C05
Subsystem of AGORA2 Bacteroides fragilis CL07T12C05, a genome-scale metabolic model of Bacteroides fragilis CL07T12C05, version 2.01. It holds 4 reactions and 4 genes.

1. Retinol Dehydrogenase (All-Trans), EC 1.1.1.1, 1.1.1.105
   NAD+ + All-trans-Retinol ⇌ H+ + NADH + All-trans-Retinal  (cytosol)
   Genes: WP_005793368.1
   Rhea 21287; KEGG R02124; MetaNetX MNXR103439

2. Retinol Isomerase (11-Cis), EC 5.2.1.7
   All-trans-Retinol ⇌ 11-cis-retinol  (cytosol)
   Genes: WP_005791115.1
   MetaNetX MNXR104002

3. Long-Chain-Alcohol O-Fatty-Acyltransferase, EC 2.3.1.75, 2.3.1.76, 2.3.1.135
   Palmitoyl-CoA (n-C16:0CoA) + 11-cis-retinol ⇌ 11-Cis-Retinyl-Palmitate + CoA  (cytosol)
   Genes: WP_005796541.1 or HMPREF1056_RS19455
   KEGG R08381

4. Acyl-CoA:retinol O-acyltransferase
   Acyl coenzyme A + All-trans-Retinol ⇌ Retinyl Ester + CoA + H+  (cytosol)
   Genes: WP_005796541.1 or HMPREF1056_RS19455